Tetrahydrobiopterin metabolism in Bacillus cereus F65185
Subsystem of AGORA2 Bacillus cereus F65185, a genome-scale metabolic model of Bacillus cereus F65185, version 2.01. It holds 5 reactions and 8 genes.

1. GTP Cyclohydrolase I, EC 3.5.4.16
   GTP + H2O -> 7,8-dihydroneopterin 3-triphosphate(4-) + Formate + H+  (cytosol)
   Genes: 526989.3.3737_1.peg
   Rhea 17476; KEGG R00424; MetaNetX MNXR100453

2. 6-Pyruvoyltetrahydropterin Synthase, EC 4.2.3.12
   7,8-dihydroneopterin 3-triphosphate(4-) -> 6-pyruvoyl-5,6,7,8-tetrahydropterin + triphosphate(5-)  (cytosol)
   Genes: WP_000368414.1
   Rhea 22051; KEGG R04286; MetaNetX MNXR103331

3. Tetrahydrobiopterin-4A-Carbinolamine Dehydratase
   4a-hydroxytetrahydrobiopterin -> 6,7-dihydrobiopterin + H2O  (cytosol)
   Genes: BCERE0025_RS20705 or WP_000979538.1
   MetaNetX MNXR104802

4. 6, 7-Dihydropteridine Reductase, EC 1.5.1.34
   6,7-dihydrobiopterin + H+ + NADH -> NAD+ + 5,6,7,8-tetrahydrobiopterin  (cytosol)
   Genes: BCERE0025_RS15080 or BCERE0025_RS13885 or WP_001987238.1 or WP_001170956.1
   MetaNetX MNXR97436

5. NADPH:6, 7-Dihydropteridine Oxidoreductase Ec:1.5.1.34
   6,7-dihydrobiopterin + H+ + NADPH -> NADP+ + 5,6,7,8-tetrahydrobiopterin  (cytosol)
   Genes: WP_001170956.1 or WP_001987238.1 or BCERE0025_RS15080 or BCERE0025_RS13885
   MetaNetX MNXR105334

Genes: BCERE0025_RS15080, BCERE0025_RS13885, WP_001987238.1, WP_001170956.1, 526989.3.3737_1.peg, WP_000368414.1, BCERE0025_RS20705, WP_000979538.1